One subsystem of AGORA2 Helicobacter pylori 83, a genome-scale metabolic model of Helicobacter pylori 83, version 2.01: 13 reactions and 12 genes.
Reactions are grouped by the subsystem they have in other AGORA2 strains.

reaction | equation | compartment | EC | gene rule | PMID
3-Mercaptopyruvate Sulfurtransferase | hydrogen cyanide + 3-mercaptopyruvate → H+ + Pyruvate + thiocyanate | cytoplasm | 2.8.1.2 | WP_000376805.1 or HMPREF0462_RS06755 or OW489_RS00610 [WP_001155622.1] | -
L-methionine-S-oxide reductase, reversible | L-Methionine Sulfoxide + Reduced thioredoxin ⇌ H2O + L-methionine + Oxidized thioredoxin | cytoplasm | 1.8.4.13, 1.8.4.14 | HMPREF0462_RS01355 | -
Methionine Adenosyltransferase | ATP + H2O + L-methionine → S-Adenosyl-L-methionine + phosphate + Diphosphate | cytoplasm | 2.5.1.6 | HMPREF0462_RS01210 | -
S-adenosyl-L-methionine:S-adenosyl-L-methionine 3-amino-3-carboxypropyltransferase | 3 S-Adenosyl-L-methionine ⇌ 3 5-Methylthioadenosine + 4 H+ + Nicotianamine | cytoplasm | - | WP_041201450.1 | -
cysteine synthase (Thiosulfate) | O-Acetyl-L-serine + Reduced thioredoxin + thiosulfate(2-) ⇌ Acetate + L-cysteine + H+ + Sulfite + Oxidized thioredoxin | cytoplasm | 2.5.1.47 | WP_041201450.1 | -
Cysteine Desulfhydrase | L-cysteine + H2O → Hydrogen sulfide + Ammonium + Pyruvate | cytoplasm | 4.4.1.1 | HMPREF0462_RS00765 or WP_001242792.1 | -
cysteine synthase | O-Acetyl-L-serine + Hydrogen sulfide → Acetate + L-cysteine + H+ | cytoplasm | 2.5.1.47 | 585538.3.168_8.peg | -
3-Mercaptopyruvate:Cyanide Sulfurtransferase | 3-mercaptopyruvate + Sulfite → Pyruvate + thiosulfate(2-) | cytoplasm | 2.8.1.2 | HMPREF0462_RS06755 or WP_000376805.1 or OW489_RS00610 [WP_001155622.1] | -
S-ribosylhomocysteine cleavage enzyme | S-Ribosyl-L-homocysteine → 4,5-dihydroxy-2,3-pentanedione + L-homocysteine | cytoplasm | 4.4.1.21 | HMPREF0462_RS00760 | -
Cystathionine Beta-Synthase | L-homocysteine + L-serine → L-cystathionine + H2O | cytoplasm | 4.2.1.22 | 585538.3.168_8.peg | -
Cystathionine G-Lyase | L-cystathionine + H2O → 2-Oxobutanoate + L-cysteine + Ammonium | cytoplasm | 4.4.1.1 | HMPREF0462_RS00765 | -
Serine acetyltransferase (EC 2.3.1.30) | Acetyl-CoA + L-serine → O-Acetyl-L-serine + CoA | cytoplasm | 2.3.1.30 | 585538.3.1256_1.peg | -
L-Serine Ammonia-Lyase Ec:4.3.1.17 | L-serine → Ammonium + Pyruvate | cytoplasm | 4.3.1.17 | HMPREF0462_RS00885 and HMPREF0462_RS00885 | -

Subsystem: Methionine and cysteine metabolism